Nucleotide salvage pathway in Enterobacter hormaechei FDAARGOS 68
Subsystem of AGORA2 Enterobacter hormaechei FDAARGOS 68, a genome-scale metabolic model of Enterobacter hormaechei FDAARGOS 68, version 2.01. It holds 4 reactions and 4 genes.

1. Adenine Phosphoribosyltransferase, EC 2.4.2.7, 2.4.2.8
   Adenine + 5-Phospho-alpha-D-ribose 1-diphosphate => AMP + Diphosphate  (cytosol)
   Genes: Enterobacter_hormaechei_FDAARGOS_68__.RAST.CDS.3061

2. Guanine Phosphoribosyltransferase, EC 2.4.2.22, 2.4.2.7, 2.4.2.8
   Guanine + 5-Phospho-alpha-D-ribose 1-diphosphate => GMP + Diphosphate  (cytosol)
   Genes: Enterobacter_hormaechei_FDAARGOS_68__.RAST.CDS.3351 or Enterobacter_hormaechei_FDAARGOS_68__.RAST.CDS.3242

3. Hypoxanthine Phosphoribosyltransferase (Hypoxanthine), EC 2.4.2.8
   Hypoxanthine + 5-Phospho-alpha-D-ribose 1-diphosphate => IMP + Diphosphate  (cytosol)
   Genes: Enterobacter_hormaechei_FDAARGOS_68__.RAST.CDS.3351

4. uracil phosphoribosyltransferase, EC 2.4.2.9
   5-Phospho-alpha-D-ribose 1-diphosphate + uracil => Diphosphate + UMP  (cytosol)
   Genes: Enterobacter_hormaechei_FDAARGOS_68__.RAST.CDS.1068 and unknown gene